One subsystem of Mus musculus (SchroederLabWSU/ecMMU1868-TPS), a genome-scale metabolic model of Mus musculus: 39 reactions and 102 genes.

1. ATP synthase (four protons for one ATP)
   ADP [mitochondrion] + 4 H+ [inner mitochondrial compartment] + Orthophosphate [mitochondrion] + 7.69314 prot_G3UX86 [cytoplasm] + 3.38039 prot_P56135 [cytoplasm] + 4.08366 prot_P97450 [cytoplasm] + 2.6915 prot_Q06185 [cytoplasm] + 3.73366 prot_Q9CPQ8 [cytoplasm] + 9.46046 prot_Q9CQQ7 [cytoplasm] + 4.64052 prot_Q9CR84 [cytoplasm] + 6.12712 prot_Q9DCX2 [cytoplasm] -> ATP [mitochondrion] + H2O [mitochondrion] + 3 H+ [mitochondrion]
   Genes: Atp5pb and Atp5mc1 and Atp5pf and Atp5me and Nsf and Atp5mg and Atp5mf and Atp5pd

2. ATP synthase (four protons for one ATP)
   ADP [mitochondrion] + 4 H+ [inner mitochondrial compartment] + Orthophosphate [mitochondrion] + 7.69314 prot_G3UX86 [cytoplasm] + 3.38039 prot_P56135 [cytoplasm] + 4.81863 prot_P56384 [cytoplasm] + 4.08366 prot_P97450 [cytoplasm] + 2.6915 prot_Q06185 [cytoplasm] + 3.73366 prot_Q9CPQ8 [cytoplasm] + 9.46046 prot_Q9CQQ7 [cytoplasm] + 6.12712 prot_Q9DCX2 [cytoplasm] -> ATP [mitochondrion] + H2O [mitochondrion] + 3 H+ [mitochondrion]
   Genes: Atp5pb and Atp5pf and Atp5me and Nsf and Atp5mc3 and Atp5mg and Atp5mf and Atp5pd

3. ATP synthase (four protons for one ATP)
   ADP [mitochondrion] + 4 H+ [inner mitochondrial compartment] + Orthophosphate [mitochondrion] + 7.69314 prot_G3UX86 [cytoplasm] + 1.48954 prot_G8DXR6 [cytoplasm] + 3.38039 prot_P56135 [cytoplasm] + 5.05752 prot_P56383 [cytoplasm] + 18.3987 prot_P56480 [cytoplasm] + 4.08366 prot_P97450 [cytoplasm] + 19.5271 prot_Q03265 [cytoplasm] + 2.6915 prot_Q06185 [cytoplasm] + 7.63529 prot_Q3TF25 [cytoplasm] + 5.75163 prot_Q4FK74 [cytoplasm] + 10.7471 prot_Q91VR2 [cytoplasm] + 3.73366 prot_Q9CPQ8 [cytoplasm] + 9.46046 prot_Q9CQQ7 [cytoplasm] + 7.60621 prot_Q9CRA7 [cytoplasm] + 6.12712 prot_Q9DCX2 [cytoplasm] -> ATP [mitochondrion] + H2O [mitochondrion] + 3 H+ [mitochondrion]
   Genes: Atp5pb and Atp5pf and Atp5me and Nsf and Atp5mg and Atp5mf and Atp5mc2 and Atp5pd and Atp5f1a and Atp5f1b and Atp5f1c and Atp5f1d and Atp5f1e and Dmac2l and Atp5po

4. Complex II reaction for respiratory chain
   FADH2 [mitochondrion] + 0.0217728 prot_A0A0U1RNK9 [cytoplasm] + 0.0690617 prot_Q6PF96 [cytoplasm] + 0.0395314 prot_Q99LC5 [cytoplasm] + Ubiquinone-10 [mitochondrion] -> FAD [mitochondrion] + Ubiquinol-10 [mitochondrion]
   Genes: Etfdh and Etfb and Etfa

5. Complex II reaction for respiratory chain
   FADH2 [mitochondrion] + 0.112187 prot_A0A0U1RNK9 [cytoplasm] + 0.203689 prot_Q99LC5 [cytoplasm] + Ubiquinone-10 [mitochondrion] -> FAD [mitochondrion] + Ubiquinol-10 [mitochondrion]
   Genes: Etfb and Etfa

6. Glycerol 3 phosphate dehydrogenase  FAD   mitochondrial, EC 1.1.5.3, 1.1.99.5
   FAD [mitochondrion] + Glycerol 3-Phosphate [mitochondrion] + 0.912804 prot_standard [cytoplasm] -> Dihydroxyacetone Phosphate [mitochondrion] + FADH2 [mitochondrion]

7. NADH2 u10mi
   5 H+ [mitochondrion] + NADH [mitochondrion] + 0.035276 prot_A0A087WQR0 [cytoplasm] + 0.0733448 prot_A0A0A6YW30 [cytoplasm] + 0.0482787 prot_A0A0R4J275 [cytoplasm] + 0.0419321 prot_Q4VAE8 [cytoplasm] + 0.0418444 prot_Q9CQZ5 [cytoplasm] + 0.0320124 prot_Q9CQZ6 [cytoplasm] + 0.0129287 prot_Q9EPK3 [cytoplasm] + Ubiquinone-10 [mitochondrion] -> 4 H+ [inner mitochondrial compartment] + NAD+ [mitochondrion] + Ubiquinol-10 [mitochondrion]
   Genes: Ndufb9 and Ndufs2 and Ndufs1 and Ndufa6 and Ndufa12 and Ndufb3 and Ndufb4

8. NADH2 u10mi
   5 H+ [mitochondrion] + NADH [mitochondrion] + 0.035276 prot_A0A087WQR0 [cytoplasm] + 0.0733448 prot_A0A0A6YW30 [cytoplasm] + 0.0482787 prot_A0A0R4J275 [cytoplasm] + 0.0419321 prot_Q4VAE8 [cytoplasm] + 0.0418444 prot_Q9CQZ5 [cytoplasm] + 0.0320124 prot_Q9CQZ6 [cytoplasm] + 0.0129287 prot_Q9EPK3 [cytoplasm] + Ubiquinone-10 [mitochondrion] -> 4 H+ [inner mitochondrial compartment] + NAD+ [mitochondrion] + Ubiquinol-10 [mitochondrion]
   Genes: Ndufb9 and Ndufs2 and Ndufs1 and Ndufa6 and Ndufa12 and Ndufb3 and Ndufb4

9. NADH2 u10mi
   5 H+ [mitochondrion] + NADH [mitochondrion] + Ubiquinone-10 [mitochondrion] -> 4 H+ [inner mitochondrial compartment] + NAD+ [mitochondrion] + Ubiquinol-10 [mitochondrion]
   Genes: Ndufb4c

10. NADH2 u10mi
   5 H+ [mitochondrion] + NADH [mitochondrion] + Ubiquinone-10 [mitochondrion] -> 4 H+ [inner mitochondrial compartment] + NAD+ [mitochondrion] + Ubiquinol-10 [mitochondrion]
   Genes: Ndufb4b and Ndufs6 and Ndufc2 and Ndufa3 and Ndufs7 and Ndufa1 and Ndufs8 and Ndufc1 and Ndufa10 and Ndufs5 and mt-Nd3 and Ndufb10 and Ndufs3 and Tusc3 and mt-Nd6 and Ndufb6 and mt-Nd4l and Ndufb1 and Ndufa7 and Ndufv1 and Ndufa5 and mt-Nd4 and Coxfa4 and Ndufa13 and Ndufb8 and Ndufa9 and Ndufb5 and Ndufa11 and Ndufs4 and Ndufb7 and mt-Nd2 and Ndufa2 and Ndufa8 and Ndufb2 and Ndufab1 and mt-Nd1 and Ndufv3 and Ndufv2 and mt-Nd5

11. NADH2 u10mi
   5 H+ [mitochondrion] + NADH [mitochondrion] + 0.035276 prot_A0A087WQR0 [cytoplasm] + 0.0733448 prot_A0A0A6YW30 [cytoplasm] + 0.0482787 prot_A0A0R4J275 [cytoplasm] + 0.0419321 prot_Q4VAE8 [cytoplasm] + 0.0418444 prot_Q9CQZ5 [cytoplasm] + 0.0320124 prot_Q9CQZ6 [cytoplasm] + 0.0129287 prot_Q9EPK3 [cytoplasm] + Ubiquinone-10 [mitochondrion] -> 4 H+ [inner mitochondrial compartment] + NAD+ [mitochondrion] + Ubiquinol-10 [mitochondrion]
   Genes: Ndufb9 and Ndufs2 and Ndufs1 and Ndufa12 and Ndufa6 and Ndufb3 and Ndufb4

12. NADH2 u10mi
   5 H+ [mitochondrion] + NADH [mitochondrion] + Ubiquinone-10 [mitochondrion] -> 4 H+ [inner mitochondrial compartment] + NAD+ [mitochondrion] + Ubiquinol-10 [mitochondrion]
   Genes: Ndufb4c

13. NADH2 u10mi
   5 H+ [mitochondrion] + NADH [mitochondrion] + Ubiquinone-10 [mitochondrion] -> 4 H+ [inner mitochondrial compartment] + NAD+ [mitochondrion] + Ubiquinol-10 [mitochondrion]
   Genes: Ndufb4b and Ndufs6 and Ndufa3 and Ndufc2 and Ndufa1 and Ndufs7 and Ndufs8 and Ndufc1 and Ndufv3 and Ndufa10 and Ndufs5 and Ndufb10 and mt-Nd3 and Ndufs3 and Tusc3 and mt-Nd6 and mt-Nd4l and Ndufb6 and Ndufb1 and Ndufa7 and Ndufv1 and Ndufa5 and mt-Nd4 and Coxfa4 and Ndufa13 and Ndufb8 and Ndufa9 and Ndufa11 and Ndufb5 and Ndufs4 and Ndufb7 and mt-Nd2 and Ndufa2 and Ndufa8 and Ndufb2 and Ndufab1 and mt-Nd1 and mt-Nd5 and Ndufv2

14. NADH2 u10mi
   5 H+ [mitochondrion] + NADH [mitochondrion] + 0.035276 prot_A0A087WQR0 [cytoplasm] + 0.0733448 prot_A0A0A6YW30 [cytoplasm] + 0.0482787 prot_A0A0R4J275 [cytoplasm] + 0.0419321 prot_Q4VAE8 [cytoplasm] + 0.0418444 prot_Q9CQZ5 [cytoplasm] + 0.0320124 prot_Q9CQZ6 [cytoplasm] + 0.0129287 prot_Q9EPK3 [cytoplasm] + Ubiquinone-10 [mitochondrion] -> 4 H+ [inner mitochondrial compartment] + NAD+ [mitochondrion] + Ubiquinol-10 [mitochondrion]
   Genes: Ndufb9 and Ndufs2 and Ndufs1 and Ndufa12 and Ndufa6 and Ndufb3 and Ndufb4

15. NADH2 u10mi
   5 H+ [mitochondrion] + NADH [mitochondrion] + Ubiquinone-10 [mitochondrion] -> 4 H+ [inner mitochondrial compartment] + NAD+ [mitochondrion] + Ubiquinol-10 [mitochondrion]
   Genes: Ndufb4c

16. NADH2 u10mi
   5 H+ [mitochondrion] + NADH [mitochondrion] + Ubiquinone-10 [mitochondrion] -> 4 H+ [inner mitochondrial compartment] + NAD+ [mitochondrion] + Ubiquinol-10 [mitochondrion]
   Genes: Ndufb4b and Ndufs6 and Ndufa3 and Ndufc2 and Ndufs7 and Ndufa1 and Ndufs8 and Ndufb6 and Ndufc1 and Ndufv3 and Ndufa10 and Ndufs5 and mt-Nd3 and Ndufb10 and Ndufs3 and Tusc3 and mt-Nd6 and mt-Nd4l and Ndufb1 and Ndufa7 and Ndufv1 and Ndufa5 and mt-Nd4 and Coxfa4 and Ndufa13 and Ndufb8 and Ndufa9 and Ndufa11 and Ndufb5 and Ndufs4 and Ndufb7 and mt-Nd2 and Ndufa2 and Ndufa8 and Ndufb2 and mt-Nd1 and Ndufab1 and Ndufv2 and mt-Nd5

17. NADH2 u10mi
   5 H+ [mitochondrion] + NADH [mitochondrion] + 0.035276 prot_A0A087WQR0 [cytoplasm] + 0.0733448 prot_A0A0A6YW30 [cytoplasm] + 0.0482787 prot_A0A0R4J275 [cytoplasm] + 0.0419321 prot_Q4VAE8 [cytoplasm] + 0.0418444 prot_Q9CQZ5 [cytoplasm] + 0.0320124 prot_Q9CQZ6 [cytoplasm] + 0.0129287 prot_Q9EPK3 [cytoplasm] + Ubiquinone-10 [mitochondrion] -> 4 H+ [inner mitochondrial compartment] + NAD+ [mitochondrion] + Ubiquinol-10 [mitochondrion]
   Genes: Ndufb9 and Ndufs2 and Ndufs1 and Ndufa6 and Ndufa12 and Ndufb3 and Ndufb4

18. NADH2 u10mi
   5 H+ [mitochondrion] + NADH [mitochondrion] + Ubiquinone-10 [mitochondrion] -> 4 H+ [inner mitochondrial compartment] + NAD+ [mitochondrion] + Ubiquinol-10 [mitochondrion]
   Genes: Ndufb4c

19. NADH2 u10mi
   5 H+ [mitochondrion] + NADH [mitochondrion] + Ubiquinone-10 [mitochondrion] -> 4 H+ [inner mitochondrial compartment] + NAD+ [mitochondrion] + Ubiquinol-10 [mitochondrion]
   Genes: Ndufb4c

20. NADH2 u10mi
   5 H+ [mitochondrion] + NADH [mitochondrion] + Ubiquinone-10 [mitochondrion] -> 4 H+ [inner mitochondrial compartment] + NAD+ [mitochondrion] + Ubiquinol-10 [mitochondrion]
   Genes: Ndufb4b and Ndufs6 and Ndufc2 and Ndufa3 and Ndufa1 and Ndufs7 and Ndufs8 and Tusc3 and Ndufc1 and Ndufa10 and Ndufs5 and mt-Nd3 and Ndufb10 and Ndufs3 and mt-Nd6 and Ndufb6 and mt-Nd4l and Ndufb1 and Ndufa7 and Ndufv1 and Ndufa5 and mt-Nd4 and Coxfa4 and Ndufa13 and Ndufb8 and Ndufa9 and Ndufb5 and Ndufa11 and Ndufs4 and Ndufb7 and mt-Nd2 and Ndufa2 and Ndufa8 and Ndufb2 and mt-Nd1 and Ndufv3 and Ndufab1 and mt-Nd5 and Ndufv2

21. NADH2 u10mi
   5 H+ [mitochondrion] + NADH [mitochondrion] + 0.035276 prot_A0A087WQR0 [cytoplasm] + 0.0733448 prot_A0A0A6YW30 [cytoplasm] + 0.0482787 prot_A0A0R4J275 [cytoplasm] + 0.0419321 prot_Q4VAE8 [cytoplasm] + 0.0418444 prot_Q9CQZ5 [cytoplasm] + 0.0320124 prot_Q9CQZ6 [cytoplasm] + 0.0129287 prot_Q9EPK3 [cytoplasm] + Ubiquinone-10 [mitochondrion] -> 4 H+ [inner mitochondrial compartment] + NAD+ [mitochondrion] + Ubiquinol-10 [mitochondrion]
   Genes: Ndufb9 and Ndufs2 and Ndufs1 and Ndufa6 and Ndufa12 and Ndufb3 and Ndufb4

22. NADH2 u10mi
   5 H+ [mitochondrion] + NADH [mitochondrion] + Ubiquinone-10 [mitochondrion] -> 4 H+ [inner mitochondrial compartment] + NAD+ [mitochondrion] + Ubiquinol-10 [mitochondrion]
   Genes: Ndufb4c

23. NADH2 u10mi
   5 H+ [mitochondrion] + NADH [mitochondrion] + Ubiquinone-10 [mitochondrion] -> 4 H+ [inner mitochondrial compartment] + NAD+ [mitochondrion] + Ubiquinol-10 [mitochondrion]
   Genes: Ndufb4b and Ndufs6 and Ndufc2 and Ndufa3 and Ndufs7 and Ndufa1 and Ndufs8 and Tusc3 and Ndufb6 and Ndufc1 and Ndufv3 and Ndufa10 and Ndufs5 and mt-Nd3 and Ndufb10 and Ndufs3 and mt-Nd6 and mt-Nd4l and Ndufb1 and Ndufa7 and Ndufa5 and Ndufv1 and mt-Nd4 and Coxfa4 and Ndufa13 and Ndufb8 and Ndufa9 and Ndufb5 and Ndufa11 and Ndufs4 and Ndufb7 and mt-Nd2 and Ndufa2 and Ndufa8 and Ndufb2 and Ndufab1 and mt-Nd1 and mt-Nd5 and Ndufv2 and Ndufb11

24. NADH2 u10mi
   5 H+ [mitochondrion] + NADH [mitochondrion] + Ubiquinone-10 [mitochondrion] -> 4 H+ [inner mitochondrial compartment] + NAD+ [mitochondrion] + Ubiquinol-10 [mitochondrion]
   Genes: Ndufb4b and Ndufs6 and Ndufc2 and Ndufa3 and Ndufa1 and Ndufs7 and Ndufs8 and Ndufb6 and Ndufc1 and Ndufa10 and Ndufs5 and Ndufb10 and mt-Nd3 and Tusc3 and Ndufs3 and mt-Nd6 and mt-Nd4l and Ndufb1 and Ndufa7 and Ndufv1 and Ndufa5 and mt-Nd4 and Coxfa4 and Ndufa13 and Ndufb8 and Ndufa9 and Ndufa11 and Ndufb5 and Ndufs4 and Ndufb7 and mt-Nd2 and Ndufa2 and Ndufa8 and Ndufb2 and mt-Nd1 and Ndufv3 and Ndufab1 and Ndufv2 and mt-Nd5

25. NADH2 u10mi
   5 H+ [mitochondrion] + NADH [mitochondrion] + 0.035276 prot_A0A087WQR0 [cytoplasm] + 0.0733448 prot_A0A0A6YW30 [cytoplasm] + 0.0482787 prot_A0A0R4J275 [cytoplasm] + 0.0419321 prot_Q4VAE8 [cytoplasm] + 0.0418444 prot_Q9CQZ5 [cytoplasm] + 0.0320124 prot_Q9CQZ6 [cytoplasm] + 0.0129287 prot_Q9EPK3 [cytoplasm] + Ubiquinone-10 [mitochondrion] -> 4 H+ [inner mitochondrial compartment] + NAD+ [mitochondrion] + Ubiquinol-10 [mitochondrion]
   Genes: Ndufb9 and Ndufs2 and Ndufs1 and Ndufa12 and Ndufa6 and Ndufb3 and Ndufb4

26. NADH2 u10mi
   5 H+ [mitochondrion] + NADH [mitochondrion] + Ubiquinone-10 [mitochondrion] -> 4 H+ [inner mitochondrial compartment] + NAD+ [mitochondrion] + Ubiquinol-10 [mitochondrion]
   Genes: Ndufb4c

27. NADH2 u10mi
   5 H+ [mitochondrion] + NADH [mitochondrion] + Ubiquinone-10 [mitochondrion] -> 4 H+ [inner mitochondrial compartment] + NAD+ [mitochondrion] + Ubiquinol-10 [mitochondrion]
   Genes: Ndufb4b and Ndufs6 and Ndufa3 and Ndufc2 and Ndufa1 and Ndufs7 and Ndufs8 and Tusc3 and Ndufc1 and Ndufv3 and Ndufa10 and Ndufs5 and Ndufb10 and mt-Nd3 and Ndufs3 and mt-Nd6 and Ndufb6 and mt-Nd4l and Ndufb1 and Ndufa7 and Ndufa5 and Ndufv1 and mt-Nd4 and Coxfa4 and Ndufa13 and Ndufb8 and Ndufa9 and Ndufa11 and Ndufb5 and Ndufs4 and mt-Nd2 and Ndufb7 and Ndufa2 and Ndufa8 and Ndufb2 and Ndufab1 and mt-Nd1 and mt-Nd5 and Ndufv2

28. NADH2 u10mi
   5 H+ [mitochondrion] + NADH [mitochondrion] + 0.035276 prot_A0A087WQR0 [cytoplasm] + 0.0733448 prot_A0A0A6YW30 [cytoplasm] + 0.0482787 prot_A0A0R4J275 [cytoplasm] + 0.0419321 prot_Q4VAE8 [cytoplasm] + 0.0418444 prot_Q9CQZ5 [cytoplasm] + 0.0320124 prot_Q9CQZ6 [cytoplasm] + 0.0129287 prot_Q9EPK3 [cytoplasm] + Ubiquinone-10 [mitochondrion] -> 4 H+ [inner mitochondrial compartment] + NAD+ [mitochondrion] + Ubiquinol-10 [mitochondrion]
   Genes: Ndufb9 and Ndufs2 and Ndufs1 and Ndufa12 and Ndufa6 and Ndufb3 and Ndufb4

29. NADH2 u10mi
   5 H+ [mitochondrion] + NADH [mitochondrion] + Ubiquinone-10 [mitochondrion] -> 4 H+ [inner mitochondrial compartment] + NAD+ [mitochondrion] + Ubiquinol-10 [mitochondrion]
   Genes: Ndufb4c

30. NADH2 u10mi
   5 H+ [mitochondrion] + NADH [mitochondrion] + Ubiquinone-10 [mitochondrion] -> 4 H+ [inner mitochondrial compartment] + NAD+ [mitochondrion] + Ubiquinol-10 [mitochondrion]
   Genes: Ndufb4b and Ndufs6 and Ndufc2 and Ndufa3 and Ndufs7 and Ndufa1 and Ndufs8 and Tusc3 and Ndufb6 and Ndufc1 and Ndufa10 and Ndufs5 and Ndufb10 and mt-Nd3 and Ndufs3 and mt-Nd6 and mt-Nd4l and Ndufb1 and Ndufa7 and Ndufa5 and Ndufv1 and mt-Nd4 and Coxfa4 and Ndufa13 and Ndufb8 and Ndufa9 and Ndufb5 and Ndufa11 and Ndufs4 and mt-Nd2 and Ndufb7 and Ndufa2 and Ndufa8 and Ndufb2 and Ndufv3 and Ndufab1 and mt-Nd1 and mt-Nd5 and Ndufv2

31. Inorganic diphosphatase, EC 3.6.1.1
   H2O + Diphosphate + 0.00144263 prot_Q9D819 -> H+ + 2 Orthophosphate  (cytoplasm)
   Genes: Ppa1

32. Inorganic diphosphatase, EC 3.6.1.1
   H2O + Diphosphate + 0.000206677 prot_A0A1B0GR58 -> H+ + 2 Orthophosphate  (cytoplasm)
   Genes: Lhpp

33. Inorganic diphosphatase, EC 3.6.1.1
   H2O [mitochondrion] + Diphosphate [mitochondrion] + 0.00168323 prot_Q91VM9 [cytoplasm] -> H+ [mitochondrion] + 2 Orthophosphate [mitochondrion]
   Genes: Ppa2

34. Sn-Glycerol-3-Phosphate: (Acceptor) 2-Oxidoreductase
   Glycerol 3-Phosphate [cytoplasm] + 0.690941 prot_A2AQR0 [cytoplasm] + Ubiquinone-10 [mitochondrion] -> Dihydroxyacetone Phosphate [cytoplasm] + Ubiquinol-10 [mitochondrion]
   Genes: Gpd2

35. CYOOm2i
   4 Ferrocytochrome C [mitochondrion] + 8 H+ [mitochondrion] + Oxygen [mitochondrion] + 0.000153172 prot_A0A023J5X5 [cytoplasm] + 3.66397e-05 prot_A0A0A6YVR0 [cytoplasm] + 3.76047e-06 prot_A0A0G2JDA6 [cytoplasm] + 6.33638e-05 prot_A0A2R8VHK1 [cytoplasm] + 1.65354e-05 prot_A0A494B971 [cytoplasm] + 6.92848e-05 prot_A2RSV8 [cytoplasm] + 2.84128e-05 prot_A6H666 [cytoplasm] + 2.0381e-05 prot_B8JJA9 [cytoplasm] + 1.5911e-05 prot_I7HPX6 [cytoplasm] + 5.71201e-05 prot_P12787 [cytoplasm] + 3.81332e-05 prot_P43023 [cytoplasm] + 4.38201e-05 prot_P43024 [cytoplasm] + 3.29608e-05 prot_P48771 [cytoplasm] + 3.5728e-05 prot_P56391 [cytoplasm] + 3.19675e-05 prot_P56393 [cytoplasm] + 3.70193e-05 prot_P99028 [cytoplasm] + 0.000187456 prot_Q3THM1 [cytoplasm] + 1.40202e-05 prot_Q3UJV6 [cytoplasm] + 2.64155e-05 prot_Q5NCJ9 [cytoplasm] + 4.81091e-05 prot_Q9CQB4 [cytoplasm] + 0.000104186 prot_Q9CR68 [cytoplasm] + 3.3493e-05 prot_Q9D2H1 [cytoplasm] + 0.000171119 prot_Q9DB77 [cytoplasm] -> 4 Ferricytochrome C [mitochondrion] + 2 H2O [mitochondrion] + 4 H+ [inner mitochondrial compartment]
   Genes: Uqcrc1 and Uqcrh and mt-Cytb and Uqcr11 and Uqcr10 and Uqcrc2 and Cyc1 and Uqcrfs1 and Uqcrq and Uqcrb and Cox6a1 and Cox7a2 and Cox6b1 and Cox7c and Cox4i1 and Cox7b and Cox5b and Cox6a2 and Cox6c and Cox7b2 and Cox8a and Cox5a and Cox8c

36. CYOR u10mi
   2 Ferricytochrome C [mitochondrion] + 2 H+ [mitochondrion] + 0.0398962 prot_A0A023J5X5 [cytoplasm] + 0.0165042 prot_A0A2R8VHK1 [cytoplasm] + 0.00414431 prot_I7HPX6 [cytoplasm] + 0.00964233 prot_P99028 [cytoplasm] + 0.0488261 prot_Q3THM1 [cytoplasm] + 0.0036518 prot_Q3UJV6 [cytoplasm] + 0.00688038 prot_Q5NCJ9 [cytoplasm] + 0.0125309 prot_Q9CQB4 [cytoplasm] + 0.0271371 prot_Q9CR68 [cytoplasm] + 0.0445709 prot_Q9DB77 [cytoplasm] + Ubiquinol-10 [mitochondrion] -> 2 Ferrocytochrome C [mitochondrion] + 4 H+ [inner mitochondrial compartment] + Ubiquinone-10 [mitochondrion]
   Genes: Uqcrc1 and Uqcrh and mt-Cytb and Uqcr10 and Uqcr11 and Uqcrc2 and Uqcrfs1 and Cyc1 and Uqcrq and Uqcrb

37. CYOOm2i
   4 Ferrocytochrome C [mitochondrion] + 8 H+ [mitochondrion] + Oxygen [mitochondrion] + 0.000153172 prot_A0A023J5X5 [cytoplasm] + 3.66397e-05 prot_A0A0A6YVR0 [cytoplasm] + 3.76047e-06 prot_A0A0G2JDA6 [cytoplasm] + 6.33638e-05 prot_A0A2R8VHK1 [cytoplasm] + 1.65354e-05 prot_A0A494B971 [cytoplasm] + 6.92848e-05 prot_A2RSV8 [cytoplasm] + 2.84128e-05 prot_A6H666 [cytoplasm] + 2.0381e-05 prot_B8JJA9 [cytoplasm] + 1.5911e-05 prot_I7HPX6 [cytoplasm] + 5.71201e-05 prot_P12787 [cytoplasm] + 3.81332e-05 prot_P43023 [cytoplasm] + 4.38201e-05 prot_P43024 [cytoplasm] + 3.29608e-05 prot_P48771 [cytoplasm] + 3.5728e-05 prot_P56391 [cytoplasm] + 3.19675e-05 prot_P56393 [cytoplasm] + 3.70193e-05 prot_P99028 [cytoplasm] + 0.000187456 prot_Q3THM1 [cytoplasm] + 1.40202e-05 prot_Q3UJV6 [cytoplasm] + 2.64155e-05 prot_Q5NCJ9 [cytoplasm] + 4.81091e-05 prot_Q9CQB4 [cytoplasm] + 0.000104186 prot_Q9CR68 [cytoplasm] + 3.3493e-05 prot_Q9D2H1 [cytoplasm] + 0.000171119 prot_Q9DB77 [cytoplasm] -> 4 Ferricytochrome C [mitochondrion] + 2 H2O [mitochondrion] + 4 H+ [inner mitochondrial compartment]
   Genes: Uqcrc1 and Uqcrh and Uqcr10 and Uqcr11 and mt-Cytb and Uqcrc2 and Uqcrfs1 and Cyc1 and Uqcrq and Uqcrb and Cox6a1 and Cox7a2 and Cox6b1 and Cox7c and Cox4i1 and Cox7b and Cox5b and Cox6a2 and Cox6c and Cox7b2 and Cox8a and Cox5a and Cox8c

38. CYOR u10mi
   2 Ferricytochrome C [mitochondrion] + 2 H+ [mitochondrion] + 0.0398962 prot_A0A023J5X5 [cytoplasm] + 0.0165042 prot_A0A2R8VHK1 [cytoplasm] + 0.00414431 prot_I7HPX6 [cytoplasm] + 0.00964233 prot_P99028 [cytoplasm] + 0.0488261 prot_Q3THM1 [cytoplasm] + 0.0036518 prot_Q3UJV6 [cytoplasm] + 0.00688038 prot_Q5NCJ9 [cytoplasm] + 0.0125309 prot_Q9CQB4 [cytoplasm] + 0.0271371 prot_Q9CR68 [cytoplasm] + 0.0445709 prot_Q9DB77 [cytoplasm] + Ubiquinol-10 [mitochondrion] -> 2 Ferrocytochrome C [mitochondrion] + 4 H+ [inner mitochondrial compartment] + Ubiquinone-10 [mitochondrion]
   Genes: Uqcrc1 and Uqcrh and mt-Cytb and Uqcr10 and Uqcr11 and Uqcrc2 and Cyc1 and Uqcrfs1 and Uqcrq and Uqcrb

39. CYOOm3i
   4 Ferrocytochrome C [mitochondrion] + 7.92 H+ [mitochondrion] + Oxygen [mitochondrion] + 9.22591e-05 prot_A0A023J5Y1 [cytoplasm] + 0.000201774 prot_A0A023J612 [cytoplasm] + 0.000106155 prot_A0A023J622 [cytoplasm] + 3.66397e-05 prot_A0A0A6YVR0 [cytoplasm] + 3.76047e-06 prot_A0A0G2JDA6 [cytoplasm] + 3.48624e-05 prot_A0A140LIU4 [cytoplasm] + 1.65354e-05 prot_A0A494B971 [cytoplasm] + 6.92848e-05 prot_A2RSV8 [cytoplasm] + 2.84128e-05 prot_A6H666 [cytoplasm] + 2.0381e-05 prot_B8JJA9 [cytoplasm] + 5.29055e-05 prot_E9PZS8 [cytoplasm] + 5.71201e-05 prot_P12787 [cytoplasm] + 3.81332e-05 prot_P43023 [cytoplasm] + 4.38201e-05 prot_P43024 [cytoplasm] + 3.29608e-05 prot_P48771 [cytoplasm] + 3.5728e-05 prot_P56391 [cytoplasm] + 3.19675e-05 prot_P56393 [cytoplasm] + 3.73244e-05 prot_Q059Q8 [cytoplasm] + 7.1683e-05 prot_Q91W29 [cytoplasm] + 3.3493e-05 prot_Q9D2H1 [cytoplasm] -> 4 Ferricytochrome C [mitochondrion] + 1.96 H2O [mitochondrion] + 4 H+ [inner mitochondrial compartment] + 0.02 Superoxide [mitochondrion]
   Genes: Cox8a and Cox7a2 and Cox5b and Cox4i1 and Cox8c and Cox7a2l and Cox7c and mt-Co1 and Cox7b and Cox6a2 and Cox6c and mt-Co2 and Cox5a and Cox6b2 and mt-Co3 and Cox7b2 and Cox7a1 and Cox6b1 and Cox4i2 and Cox6a1

Subsystem: Oxidative phosphorylation